One subsystem of blankName (saracardoso/Metabolic_Models), a genome-scale metabolic model of Homo sapiens: 27 reactions and 12 genes.

1. MAR04160, EC 3.5.4.16
   GTP + H2O → 6-[(1S,2R)-1,2-dihydroxy-3-triphosphooxypropyl]-7,8-dihydropterin + formate + H+  (cytosol)
   Genes: GCH1
   Evidence: PMID 10727395
   KEGG R00424; MetaNetX MNXR100453

2. MAR04163, EC 4.2.3.12
   6-[(1S,2R)-1,2-dihydroxy-3-triphosphooxypropyl]-7,8-dihydropterin → 6-pyruvoyltetrahydropterin + triphosphate  (cytosol)
   Genes: PTS
   Evidence: PMID 7493990
   KEGG R04286; MetaNetX MNXR103331

3. MAR04165, EC 1.1.1.153
   6-pyruvoyltetrahydropterin + 2 H+ + 2 NADPH ⇌ 2 NADP+ + tetrahydrobiopterin  (cytosol)
   Genes: SPR
   KEGG R08208

4. L-Tryptophan, Tetrahydrobiopterin:Oxygen Oxidoreductase (5-Hydroxylating), EC 1.14.16.4
   O2 + tetrahydrobiopterin + tryptophan → 5-hydroxy-L-tryptophan + dihydrobiopterin + H2O  (cytosol)
   Genes: TPH1 or TPH2 Closed in the default model.

5. MAR04523, EC 1.5.1.34
   dihydrobiopterin + H+ + NADPH → NADP+ + tetrahydrobiopterin  (cytosol)
   Genes: QDPR
   Evidence: PMID 7317032
   KEGG R01794; MetaNetX MNXR105334, MNXR107173 Closed in the default model.

6. MAR08740
   5-methyl-THF + dihydrobiopterin → 5,10-methylene-THF + H+ + tetrahydrobiopterin  (cytosol)
   MetaNetX MNXR97459 Closed in the default model.

7. MAR04166, EC 1.1.1.153, 1.1.1.220
   6-pyruvoyltetrahydropterin + H+ + NADPH → 6-lactoyl-5,6,7,8-tetrahydropterin + NADP+  (cytosol)
   Genes: SPR
   Evidence: PMID 1883349, 2511841
   KEGG R04285; MetaNetX MNXR105367 Closed in the default model.

8. MAR04167, EC 1.1.1.153
   6-lactoyl-5,6,7,8-tetrahydropterin + H+ + NADPH → NADP+ + tetrahydrobiopterin  (cytosol)
   Genes: SPR
   Evidence: PMID 1883349
   KEGG R01813; MetaNetX MNXR105336 Closed in the default model.

9. MAR04816, EC 3.1.3.1
   6-[(1S,2R)-1,2-dihydroxy-3-triphosphooxypropyl]-7,8-dihydropterin + 3 H2O → dihydroneopterin + 2 H+ + 3 Pi  (cytosol)
   Genes: ALPL or ALPP or ALPG or ALPI
   Evidence: PMID 1730777
   KEGG R04620; MetaNetX MNXR95665 Closed in the default model.

10. MAR04817, EC 3.5.4.16
   2,5-diamino-6-(5-triphosphoryl-3,4-trihydroxy-2-oxopentyl)-amino-4-oxopyrimidine ⇌ 6-[(1S,2R)-1,2-dihydroxy-3-triphosphooxypropyl]-7,8-dihydropterin + H2O  (cytosol)
   Genes: GCH1
   Evidence: PMID 10727395
   KEGG R04639; MetaNetX MNXR105370

11. MAR04833, EC 3.5.4.16
   2,5-diaminopyrimidine nucleoside triphosphate + formate + H+ ⇌ formamidopyrimidine nucleoside triphosphate + H2O  (cytosol)
   Genes: GCH1
   Evidence: PMID 10727395
   KEGG R05046; MetaNetX MNXR105382

12. MAR04162, EC 3.5.4.16
   GTP + H2O → 6-[(1S,2R)-1,2-dihydroxy-3-triphosphooxypropyl]-7,8-dihydropterin + formate + H+  (nucleus)
   Genes: GCH1
   Evidence: PMID 10727395
   KEGG R00424; MetaNetX MNXR100453

13. MAR04818, EC 3.5.4.16
   2,5-diamino-6-(5-triphosphoryl-3,4-trihydroxy-2-oxopentyl)-amino-4-oxopyrimidine ⇌ 6-[(1S,2R)-1,2-dihydroxy-3-triphosphooxypropyl]-7,8-dihydropterin + H2O  (nucleus)
   Genes: GCH1
   Evidence: PMID 10727395
   KEGG R04639; MetaNetX MNXR105370

14. MAR08738, EC 4.2.3.12
   6-[(1S,2R)-1,2-dihydroxy-3-triphosphooxypropyl]-7,8-dihydropterin → 6-pyruvoyltetrahydropterin + triphosphate  (nucleus)
   Genes: PTS
   KEGG R04286; MetaNetX MNXR103331

15. MAR08739, EC 1.1.1.153
   6-pyruvoyltetrahydropterin + 2 H+ + 2 NADPH → 2 NADP+ + tetrahydrobiopterin  (nucleus)
   Genes: SPR
   KEGG R08208; MetaNetX MNXR104500

16. MAR04834, EC 3.5.4.16
   2,5-diaminopyrimidine nucleoside triphosphate + formate + H+ ⇌ formamidopyrimidine nucleoside triphosphate + H2O  (nucleus)
   Genes: GCH1
   Evidence: PMID 10727395
   KEGG R05046; MetaNetX MNXR105382

17. MAR04169, EC 3.5.4.16
   GTP + H2O → formamidopyrimidine nucleoside triphosphate  (cytosol)
   Genes: GCH1
   Evidence: PMID 10727395
   KEGG R00428; MetaNetX MNXR105308

18. MAR04170, EC 3.5.4.16
   GTP + H2O → formamidopyrimidine nucleoside triphosphate  (nucleus)
   Genes: GCH1
   Evidence: PMID 10727395
   KEGG R00428; MetaNetX MNXR105308

19. MAR04539, EC 4.2.1.96
   4alpha-hydroxytetrahydrobiopterin ⇌ H2O + O2-4a-cyclic-tetrahydrobiopterin  (cytosol)
   Genes: PCBD2 or PCBD1
   Evidence: PMID 10727395, 8921004, 10727395, 10727395, 10727395
   MetaNetX MNXR103536

20. MAR04541, EC 4.2.1.96
   O2-4a-cyclic-tetrahydrobiopterin ⇌ quinonoid dihydrobiopterin  (cytosol)
   Genes: PCBD2 or PCBD1
   MetaNetX MNXR103715

21. MAR04543, EC 4.2.1.96
   4alpha-hydroxytetrahydrobiopterin ⇌ H2O + quinonoid dihydrobiopterin  (cytosol)
   Genes: PCBD2 or PCBD1
   Evidence: PMID 1988938, 1355046, 10727395
   KEGG R04734; MetaNetX MNXR103474

22. MAR04540, EC 4.2.1.96
   4alpha-hydroxytetrahydrobiopterin ⇌ H2O + O2-4a-cyclic-tetrahydrobiopterin  (nucleus)
   Genes: PCBD2 or PCBD1
   Evidence: PMID 10727395, 8921004, 10727395, 10727395, 10727395
   MetaNetX MNXR103536

23. MAR04542, EC 4.2.1.96
   O2-4a-cyclic-tetrahydrobiopterin ⇌ quinonoid dihydrobiopterin  (nucleus)
   Genes: PCBD2 or PCBD1
   Evidence: PMID 8921004
   MetaNetX MNXR103715

24. MAR04544, EC 4.2.1.96
   4alpha-hydroxytetrahydrobiopterin ⇌ H2O + quinonoid dihydrobiopterin  (nucleus)
   Genes: PCBD2 or PCBD1
   Evidence: PMID 1988938, 1355046, 10727395
   KEGG R04734; MetaNetX MNXR103474

25. MAR04835, EC 3.5.4.16
   2,5-diamino-6-(5-triphosphoryl-3,4-trihydroxy-2-oxopentyl)-amino-4-oxopyrimidine ⇌ 2,5-diaminopyrimidine nucleoside triphosphate  (cytosol)
   Genes: GCH1
   Evidence: PMID 10727395
   KEGG R05048; MetaNetX MNXR105383

26. MAR04836, EC 3.5.4.16
   2,5-diamino-6-(5-triphosphoryl-3,4-trihydroxy-2-oxopentyl)-amino-4-oxopyrimidine ⇌ 2,5-diaminopyrimidine nucleoside triphosphate  (nucleus)
   Genes: GCH1
   Evidence: PMID 10727395
   KEGG R05048; MetaNetX MNXR105383

27. MAR08538, EC 4.2.1.96
   4alpha-hydroxytetrahydrobiopterin → dihydrobiopterin + H2O  (cytosol)
   Genes: PCBD2 or PCBD1
   KEGG R04734; MetaNetX MNXR104802

Genes: GCH1, PTS, SPR, QDPR, PCBD2, PCBD1, ALPL, ALPP, ALPG, ALPI, TPH1, TPH2

Subsystem: Biopterin metabolism